Vitamin B12 metabolism in Streptococcus pneumoniae OXC141
Subsystem of AGORA2 Streptococcus pneumoniae OXC141, a genome-scale metabolic model of Streptococcus pneumoniae OXC141, version 2.01. It holds 11 reactions and 1 gene.

- Adenosyl cobyrinate diamide + 4 ATP + 4 L-glutamine + 4 H2O => adenosyl-cobyric acid + 4 ADP + 4 L-glutamate + 4 H+ + 4 phosphate in the cytosol. adenosylcobyric acid synthase (glutamine-hydrolysing) (EC 6.3.5.10), encoded by 869215.3.1620.peg. MetaNetX MNXR81554.
- ATP + Cobinamide + H+ <=> Adenosyl cobinamide + triphosphate(5-) in the cytosol. Cobinamide adenyltransferase (EC 2.5.1.17), no gene assigned. MetaNetX MNXR81868.
- Adenosyl cobinamide + ATP => Adenosyl cobinamide phosphate + ADP + H+ in the cytosol. Adenosyl cobinamide kinase (EC 2.7.1.156), no gene assigned. MetaNetX MNXR81559.
- Adenosyl cobinamide phosphate + GTP + H+ => Adenosine-GDP-cobinamide + Diphosphate in the cytosol. Adenosyl cobinamide phosphate guanyltransferase (EC 2.7.1.156), no gene assigned. MetaNetX MNXR356.
- Adenosine-GDP-cobinamide + N1-(alpha-D-ribosyl)-5,6-dimethylbenzimidazole => Adenosylcobalamin + GMP + H+ in the cytosol. Adenosylcobalamin 5-phosphate synthase (EC 3.1.3.73), no gene assigned. MetaNetX MNXR81563.
- 2 S-Adenosyl-L-methionine + Coproporphyrinogen III => 2 CO2 + 2 5-Deoxyadenosine + 2 L-methionine + Protoporphyrinogen IX in the cytosol. Oxygen Independent coproporphyrinogen-III oxidase (EC 1.3.99.22), no gene assigned. MetaNetX MNXR1273.
- 3 Fumarate + Protoporphyrinogen IX => Protoporphyrin + 3 Succinate in the cytosol. protoporphyrinogen oxidase (anaerobic) (EC 1.3.3.4), no gene assigned. MetaNetX MNXR69778.
- N1-(5-Phospho-alpha-D-ribosyl)-5,6-dimethylbenzimidazole + H2O => phosphate + N1-(alpha-D-ribosyl)-5,6-dimethylbenzimidazole in the cytosol. alpha-ribazole 5-phosphate phosphatase (EC 3.1.3.-), no gene assigned. MetaNetX MNXR4671.
- 2 S-Adenosyl-L-methionine + Uroporphyrinogen III => 2 S-Adenosyl-L-homocysteine + dihydrosirohydrochlorin + H+ in the cytosol. uroporphyrinogen methyltransferase (EC 2.1.1.107), no gene assigned. MetaNetX MNXR5286.
- dihydrosirohydrochlorin + NAD+ => H+ + NADH + sirohydrochlorin in the cytosol. sirohydrochlorin dehydrogenase (NAD) (EC 1.3.1.76, 2.1.1.107), no gene assigned. MetaNetX MNXR69898.
- Fe2+ + sirohydrochlorin => 3 H+ + Siroheme in the cytosol. sirohydrochlorin ferrochelatase (EC 2.1.1.107, 1.3.1.76, 4.99.1.4), no gene assigned. MetaNetX MNXR69900.